AGORA 1.03 Clostridium clostridioforme CM201: CoA synthesis
Organism: Clostridium clostridioforme CM201
10 reactions and 10 genes.

- apoprotein + Coenzyme A => acyl carrier protein + proton + adenosine 3,5-bismonophosphate(4-) in the cytosol. acyl-carrier protein synthase (EC 2.7.8.7), encoded by g.32465.CDS.3741 or g.32465.CDS.73.
- ATP + (R)-Pantothenate => D-4-Phosphopantothenate + ADP + proton in the cytosol. Pantothenate Kinase (EC 2.7.1.33), encoded by 999410.3.peg.4346.
- D-4-Phosphopantothenate + ATP + L-cysteine => N-((R)-4-Phosphopantothenoyl)-L-cysteine + AMP + proton + Diphosphate in the cytosol. Phosphopantothenate-Cysteine Ligase (EC 6.3.2, 6.3.2.5), encoded by 999410.3.peg.4347.
- N-((R)-4-Phosphopantothenoyl)-L-cysteine + proton => carbon dioxide + Pantetheine 4-phosphate in the cytosol. Phosphopantothenoylcysteine Decarboxylase (EC 4.1.1.36), encoded by 999410.3.peg.4347.
- ATP + proton + Pantetheine 4-phosphate => Dephospho-CoA + Diphosphate in the cytosol. Phosphopantetheine Adenylyltransferase (Ec 2.7.7.3), encoded by 999410.3.peg.3337.
- ATP + Dephospho-CoA => ADP + Coenzyme A + proton in the cytosol. Dephospho Coenzyme A Kinase (EC 2.7.1.24), encoded by 999410.3.peg.5421.
- D-4-Phosphopantothenate + CTP + L-cysteine => N-((R)-4-Phosphopantothenoyl)-L-cysteine + CMP + proton + Diphosphate in the cytosol. (R)-4-Phosphopantothenate:L-Cysteine Ligase Ec:6.3.2.5, encoded by g.32465.CDS.4760.
- 2-Dehydropantoate <=> 3-methyl-2-oxobutanoate + formaldehyde in the cytosol. 2 dehydropantoate formaldehyde lyase 3 methyl 2 oxobutanoate forming, encoded by g.32465.CDS.3749.
- 3-methyl-2-oxobutanoate + Water + 5,10-Methylenetetrahydrofolate => 2-Dehydropantoate + 5,6,7,8-Tetrahydrofolate in the cytosol. 3-methyl-2-oxobutanoate hydroxymethyltransferase (EC 2.1.2.11), encoded by g.32465.CDS.3749.
- 2-Dehydropantoate + proton + Nicotinamide adenine dinucleotide phosphate - reduced <=> Nicotinamide adenine dinucleotide phosphate + (R)-Pantoate in the cytosol. 2 dehydropantoate 2 reductase, encoded by 999410.3.peg.109 or 999410.3.peg.20.